Path2Models BMID000000142500: Valine, leucine and isoleucine degradation
Organism: Streptococcus pyogenes A20
12 reactions and 10 genes.
The model assigns no subsystems; reactions are grouped by the KEGG pathway of their KEGG reaction, so a group may be only a fragment of its pathway. Arrows are two-way because the pipeline did not curate directions.

1. acetyl-CoA:acetoacetyl-CoA C-acetyltransferase (thioester-hydrolysing, carboxymethyl-forming) (MNXR2982_i), EC 2.3.3.10, 4.1.3.5
   H(+) + CoA + (3S)-3-hydroxy-3-methylglutaryl-CoA(5-) ⇌ acetoacetyl-CoA(4-) + H2O + acetyl-CoA(4-)  (intracellular)
   Genes: A20_0728c

2. Acetyl-CoA:acetyl-CoA C-acetyltransferase (MNXR341_i), EC 2.3.1.16, 2.3.1.9
   CoA + acetoacetyl-CoA(4-) ⇌ 2 acetyl-CoA(4-)  (intracellular)
   Genes: A20_0168 or A20_0477 or A20_1387

3. L-Isoleucine:oxygen oxidoreductase (deaminating) (MNXR5949_i), EC 1.4.3.2
   H2O + L-isoleucine zwitterion + dioxygen ⇌ NH4(+) + hydrogen peroxide + (S)-3-methyl-2-oxovalerate  (intracellular)
   Genes: A20_0755

4. L-Isoleucine:2-oxoglutarate aminotransferase (MNXR31743_i), EC 2.6.1.42, 2.6.1.67
   2-oxoglutarate + L-isoleucine zwitterion ⇌ (S)-3-methyl-2-oxovalerate + L-glutamate  (intracellular)
   Genes: A20_0755

5. R07603 (MNXR60447_i), EC 1.2.4.4
   2 H(+) + (S)-3-methyl-2-oxovalerate + Thiamine diphosphate ⇌ CO(2) + 2-Methyl-1-hydroxybutyl-TPP  (intracellular)
   Genes: A20_0797

6. R07604 (MNXR60448_i), EC 1.2.4.4
   H(+) + [Dihydrolipoyllysine-residue (2-methylpropanoyl)transferase] S-(2-methylbutanoyl)dihydrolipoyllysine + Thiamine diphosphate ⇌ 2-Methyl-1-hydroxybutyl-TPP + Enzyme N6-(lipoyl)lysine  (intracellular)
   Genes: A20_0797

7. enzyme N6-(dihydrolipoyl)lysine:NAD+ oxidoreductase (MNXR60456_i), EC 1.8.1.4
   H(+) + NADH(2-) + Enzyme N6-(lipoyl)lysine ⇌ dihydrolipoylprotein + NAD(+)  (intracellular)
   Genes: A20_0797 or A20_0794 or A20_0795 or A20_0796

8. (S)-2-methylbutanoyl-CoA:enzyme N6-(dihydrolipoyl)lysine S-(2-methylbutanoyl)transferase (MNXR59455_i), EC 2.3.1.168
   dihydrolipoylprotein + 2-methylbutanoyl-CoA ⇌ CoA + [Dihydrolipoyllysine-residue (2-methylpropanoyl)transferase] S-(2-methylbutanoyl)dihydrolipoyllysine  (intracellular)
   Genes: A20_0797

9. L-leucine:NAD+ oxidoreductase (deaminating) (MNXR5732_i), EC 1.4.1.9
   H(+) + NADH(2-) + NH4(+) + 4-methyl-2-oxopentanoate ⇌ L-leucine zwitterion + H2O + NAD(+)  (intracellular)
   Genes: A20_0755

10. L-Leucine:2-oxoglutarate aminotransferase (MNXR31792_i), EC 2.6.1.42, 2.6.1.6, 2.6.1.67
   4-methyl-2-oxopentanoate + L-glutamate ⇌ L-leucine zwitterion + 2-oxoglutarate  (intracellular)
   Genes: A20_0755

11. L-Valine:2-oxoglutarate aminotransferase (MNXR32586_i), EC 2.6.1.42, 2.6.1.6
   3-methyl-2-oxobutanoate + L-glutamate ⇌ L-valine zwitterion + 2-oxoglutarate  (intracellular)
   Genes: A20_0755 or A20_1563c

12. L-Valine:NAD+ oxidoreductase(deaminating) (MNXR14818_i), EC 1.4.1.23, 1.4.1.9
   H(+) + NADH(2-) + NH4(+) + 3-methyl-2-oxobutanoate ⇌ L-valine zwitterion + H2O + NAD(+)  (intracellular)
   Genes: A20_0755 or A20_1563c

Genes: A20_0797, A20_0794, A20_0795, A20_0796, A20_0168, A20_0477, A20_1387, A20_0728c, A20_0755, A20_1563c